Cardiolipin Biosynthesis CL(8:0/20:0/i-24:0/a-25:0) (SMP0245934)

Organism: Homo sapiens
Category: Metabolite Pathway / Metabolic

Description
Cardiolipin (CL) is an important component of the inner mitochondrial membrane where it constitutes about 20% of the total lipid composition. It is essential for the optimal function of numerous enzymes that are involved in mitochondrial energy metabolism (Wikipedia). Cardiolipin biosynthesis occurs mainly in the mitochondria, but there also exists an alternative synthesis route for CDP-diacylglycerol that takes place in the endoplasmic reticulum. This second route may supplement this pathway. All membrane-localized enzymes are coloured dark green in the image. First, dihydroxyacetone phosphate (or glycerone phosphate) from glycolysis is used by the cytosolic enzyme glycerol-3-phosphate dehydrogenase [NAD(+)] to synthesize sn-glycerol 3-phosphate. Second, the mitochondrial outer membrane enzyme glycerol-3-phosphate acyltransferase esterifies an acyl-group to the sn-1 position of sn-glycerol 3-phosphate to form 1-acyl-sn-glycerol 3-phosphate (lysophosphatidic acid or LPA). Third, the enzyme 1-acyl-sn-glycerol-3-phosphate acyltransferase converts LPA into phosphatidic acid (PA or 1,2-diacyl-sn-glycerol 3-phosphate) by esterifying an acyl-group to the sn-2 position of the glycerol backbone. PA is then transferred to the inner mitochondrial membrane to continue cardiolipin synthesis. Fourth, magnesium-dependent phosphatidate cytidylyltransferase catalyzes the conversion of PA into CDP-diacylglycerol. Fifth, CDP-diacylglycerol--glycerol-3-phosphate 3-phosphatidyltransferase synthesizes phosphatidylglycerophosphate (PGP). Sixth, phosphatidylglycerophosphatase and protein-tyrosine phosphatase dephosphorylates PGP to form phosphatidylglycerol (PG). Last, cardiolipin synthase catalyzes the synthesis of cardiolipin by transferring a phosphatidyl group from a second CDP-diacylglycerol to PG. It requires a divalent metal cation cofactor.

Proteins
Glycerol-3-phosphate dehydrogenase [NAD(+)], cytoplasmic (GPD1, P21695); 1-Acyl-sn-glycerol-3-phosphate acyltransferase epsilon (AGPAT5, Q9NUQ2); Phosphatidate cytidylyltransferase 2 (CDS2, O95674); CDP-diacylglycerol--glycerol-3-phosphate 3-phosphatidyltransferase, mitochondrial (PGS1, Q32NB8); Phosphatidylglycerophosphatase and protein-tyrosine phosphatase 1 (PTPMT1, Q8WUK0); Cardiolipin synthase (CRLS1, Q9UJA2); Glycerol-3-phosphate acyltransferase

Genes in the diagram
GPAM

Metabolites
CDP-DG(i-24:0/a-25:0); Coenzyme A; Cytidine monophosphate; Cytidine triphosphate; Dihydroxyacetone phosphate; Eicosanoyl-CoA; Glycerol 3-phosphate; Hydrogen Ion; LysoPA(8:0/0:0); NAD; NADH; Octanoyl-CoA; PA(8:0/20:0); PG(16:0/16:0); Phosphate; Pyrophosphate; Water

Reactions among these elements
1. Dihydroxyacetone phosphate + NADH => Glycerol 3-phosphate + NAD; catalysed by Glycerol-3-phosphate dehydrogenase [NAD(+)], cytoplasmic (GPD1)
2. Octanoyl-CoA + Glycerol 3-phosphate => Coenzyme A + LysoPA(8:0/0:0); catalysed by Glycerol-3-phosphate acyltransferase (GPAM)

References
PMID 16678169, PMID 21173190, PMID 22409430, PMID 18238778, PMID 16460752, PMID 24549054, PMID 7772607, PMID 14702039, PMID 17974005